Murein Recycling in an organism or community that the file does not name
Subsystem of 171 (SBRG/bigg_models), a genome-scale metabolic model of an organism or community that the file does not name. It holds 38 reactions and 29 genes.

1. D-alanine-D-alanine dipeptidase (ALAALAD), EC 3.4.13.22
   H2O + D-Alanyl-D-alanine -> 2 D-Alanine  (cytosol)
   Genes: Z2222

2. Murein D,D-endopeptidase (murein3px4p) (periplasm) (MDDEP2pp)
   H2O + two disacharide linked murein units, tripeptide crosslinked tetrapeptide (A2pm->D-ala) (middle of chain) -> two linked disacharide tetrapeptide and tripeptide murein units (uncrosslinked, middle of chain)  (periplasm)
   Genes: Z4544 or Z3591 or Z3383

3. Murein lytic transglycosylase (murein4p3p) (periplasm) (MLTGY2pp)
   two linked disacharide tetrapeptide and tripeptide murein units (uncrosslinked, middle of chain) -> N-Acetyl-D-glucosamine(anhydrous)N-Acetylmuramyl-tetrapeptide + N-Acetyl-D-glucosamine(anhydrous)N-Acetylmuramyl-tripeptide  (periplasm)
   Genes: Z1956 or Z3838 or Z4308 or Z5994 or Z4130 or Z4004

4. N-Acetyl-D-glucosamine(anhydrous)N-Acetylmuramyl-tripeptide amidase (periplasm) (AGM3PApp)
   H2O + N-Acetyl-D-glucosamine(anhydrous)N-Acetylmuramyl-tripeptide -> L-alanine-D-glutamate-meso-2,6-diaminoheptanedioate + N-Acetyl-D-glucosamine(anhydrous)N-Acetylmuramic acid  (periplasm)
   Genes: Z3700 or Z4134 or Z5776

5. Tripeptide (LalaDgluMdap) transport via ABC system (periplasm) (3PEPTabcpp)
   H2O [cytosol] + L-alanine-D-glutamate-meso-2,6-diaminoheptanedioate [periplasm] + ATP [cytosol] -> H+ [cytosol] + ADP [cytosol] + L-alanine-D-glutamate-meso-2,6-diaminoheptanedioate [cytosol] + Phosphate [cytosol]
   Genes: Z2438 and Z2020 and Z2021 and Z2022 and Z2023

6. L-alanyl-gamma-D-glutamyl-meso-diaminopimelate hydrolase (LADGMDH)
   H2O + L-alanine-D-glutamate-meso-2,6-diaminoheptanedioate -> meso-2,6-Diaminoheptanedioate + L-alanine-D-glutamate  (cytosol)
   Genes: Z2448

7. L-alanyl-gamma-glutamate epimerase (ALAGLUE), EC 5.1.1.20
   L-alanine-D-glutamate <-> L-alanine-L-glutamate  (cytosol)
   Genes: Z2450

8. L-alanyl-gamma-L-glutamate peptidase (LALGP), EC 3.4.13.18
   L-alanine-L-glutamate + H2O -> L-Alanine + L-Glutamate  (cytosol)
   Genes: Z0298

9. UDP-N-acetylmuramate:L-alanyl-gamma-D-glutamyl-meso-diaminopimelate ligase (UM3PL)
   UDP-N-acetylmuramate + L-alanine-D-glutamate-meso-2,6-diaminoheptanedioate + ATP -> ADP + Phosphate + UDP-N-acetylmuramoyl-L-alanyl-D-gamma-glutamyl-meso-2,6-diaminopimelate + H+  (cytosol)
   Genes: Z5843

10. GlcNAc-anhMurNAc transport in via proton symport (periplasm) (AGMt2pp)
   N-Acetyl-D-glucosamine(anhydrous)N-Acetylmuramic acid [periplasm] + H+ [periplasm] -> N-Acetyl-D-glucosamine(anhydrous)N-Acetylmuramic acid [cytosol] + H+ [cytosol]
   Genes: Z0536

11. N-Acetyl-D-glucosamine(anhydrous)N-Acetylmuramyl beta -1,4-N-acetylglucosaminidase (AGMH)
   N-Acetyl-D-glucosamine(anhydrous)N-Acetylmuramic acid + H2O -> 1,6-anhydrous-N-Acetylmuramate + N-Acetyl-D-glucosamine  (cytosol)
   Genes: Z1746

12. N-acetylglucosamine kinase (ACGAMK), EC 2.7.1.59
   N-Acetyl-D-glucosamine + ATP -> H+ + N-Acetyl-D-glucosamine 6-phosphate + ADP  (cytosol)
   Genes: Z1760

13. 1,6-anhydrous-N-Acetylmuramate kinase (ANHMK)
   ATP + 1,6-anhydrous-N-Acetylmuramate + H2O -> H+ + N-acetylmuramate 6-phosphate + ADP  (cytosol)
   Genes: Z2654

14. GlcNAc-anhMurNAc tripeptide transport in via proton symport (periplasm) (AGM3Pt2pp)
   H+ [periplasm] + N-Acetyl-D-glucosamine(anhydrous)N-Acetylmuramyl-tripeptide [periplasm] -> N-Acetyl-D-glucosamine(anhydrous)N-Acetylmuramyl-tripeptide [cytosol] + H+ [cytosol]
   Genes: Z0536

15. N-Acetyl-D-glucosamine(anhydrous)N-Acetylmuramyl-tripeptide amidase (AGM3PA)
   H2O + N-Acetyl-D-glucosamine(anhydrous)N-Acetylmuramyl-tripeptide -> N-Acetyl-D-glucosamine(anhydrous)N-Acetylmuramic acid + L-alanine-D-glutamate-meso-2,6-diaminoheptanedioate  (cytosol)
   Genes: Z0120

16. N-Acetyl-D-glucosamine(anhydrous)N-Acetylmuramyl-tripeptide beta -1,4-N-acetylglucosaminidase (AGM3PH)
   H2O + N-Acetyl-D-glucosamine(anhydrous)N-Acetylmuramyl-tripeptide -> 1,6-anhydrous-N-Acetylmuramyl-tripeptide + N-Acetyl-D-glucosamine  (cytosol)
   Genes: Z1746

17. Anhydrous-N-Acetylmuramyl-tripeptide amidase (AM3PA)
   1,6-anhydrous-N-Acetylmuramyl-tripeptide + H2O -> L-alanine-D-glutamate-meso-2,6-diaminoheptanedioate + 1,6-anhydrous-N-Acetylmuramate  (cytosol)
   Genes: Z0120

18. N-Acetyl-D-glucosamine(anhydrous)N-Acetylmuramyl-tetrapeptide amidase (periplasm) (AGM4PApp)
   N-Acetyl-D-glucosamine(anhydrous)N-Acetylmuramyl-tetrapeptide + H2O -> N-Acetyl-D-glucosamine(anhydrous)N-Acetylmuramic acid + L-alanine-D-glutamate-meso-2,6-diaminoheptanedioate-D-alanine  (periplasm)
   Genes: Z3700 or Z4134 or Z5776

19. Tetrapeptide L,D-carboxypeptidase (periplasm) (4PCPpp)
   H2O + L-alanine-D-glutamate-meso-2,6-diaminoheptanedioate-D-alanine -> L-alanine-D-glutamate-meso-2,6-diaminoheptanedioate + D-Alanine  (periplasm)

20. Tetrapeptide (LalaDgluMdapDala) transport via ABC system (periplasm) (4PEPTabcpp)
   H2O [cytosol] + ATP [cytosol] + L-alanine-D-glutamate-meso-2,6-diaminoheptanedioate-D-alanine [periplasm] -> Phosphate [cytosol] + H+ [cytosol] + L-alanine-D-glutamate-meso-2,6-diaminoheptanedioate-D-alanine [cytosol] + ADP [cytosol]
   Genes: Z2019 and Z2020 and Z2021 and Z2022 and Z2023

21. Tetrapeptide L,D-carboxypeptidase (4PCP)
   L-alanine-D-glutamate-meso-2,6-diaminoheptanedioate-D-alanine + H2O -> L-alanine-D-glutamate-meso-2,6-diaminoheptanedioate + D-Alanine  (cytosol)
   Genes: Z1955

22. UDP-N-acetylmuramate:L-alanyl-gamma-D-glutamyl-meso-diaminopimelate-D-alanine ligase (UM4PL)
   UDP-N-acetylmuramate + ATP + L-alanine-D-glutamate-meso-2,6-diaminoheptanedioate-D-alanine -> Phosphate + ADP + UDP-N-acetylmuramoyl-L-alanyl-D-gamma-glutamyl-meso-2,6-diaminopimelate-D-alanine + H+  (cytosol)
   Genes: Z5843

23. UDP-N-acetylmuramoyl-L-alanyl-D-gamma-glutamyl-meso-2,6-diaminopimelate-D-alanine L,D-carboxypeptidase (UM4PCP)
   H2O + UDP-N-acetylmuramoyl-L-alanyl-D-gamma-glutamyl-meso-2,6-diaminopimelate-D-alanine -> UDP-N-acetylmuramoyl-L-alanyl-D-gamma-glutamyl-meso-2,6-diaminopimelate + D-Alanine  (cytosol)
   Genes: Z1955

24. N-Acetyl-D-glucosamine(anhydrous)N-Acetylmuramyl-tetrapeptide L,D-carboxypeptidase (periplasmic) (AGM4PCPpp)
   N-Acetyl-D-glucosamine(anhydrous)N-Acetylmuramyl-tetrapeptide + H2O -> N-Acetyl-D-glucosamine(anhydrous)N-Acetylmuramyl-tripeptide + D-Alanine  (periplasm)

25. GlcNAc-anhMurNAc tetrapeptide transport in via proton symport (periplasm) (AGM4Pt2pp)
   H+ [periplasm] + N-Acetyl-D-glucosamine(anhydrous)N-Acetylmuramyl-tetrapeptide [periplasm] -> H+ [cytosol] + N-Acetyl-D-glucosamine(anhydrous)N-Acetylmuramyl-tetrapeptide [cytosol]
   Genes: Z0536

26. N-Acetyl-D-glucosamine(anhydrous)N-Acetylmuramyl-tetrapeptide amidase (AGM4PA)
   H2O + N-Acetyl-D-glucosamine(anhydrous)N-Acetylmuramyl-tetrapeptide -> L-alanine-D-glutamate-meso-2,6-diaminoheptanedioate-D-alanine + N-Acetyl-D-glucosamine(anhydrous)N-Acetylmuramic acid  (cytosol)
   Genes: Z0120

27. N-Acetyl-D-glucosamine(anhydrous)N-Acetylmuramyl-tetrapeptide L,D-carboxypeptidase (AGM4PCP)
   H2O + N-Acetyl-D-glucosamine(anhydrous)N-Acetylmuramyl-tetrapeptide -> N-Acetyl-D-glucosamine(anhydrous)N-Acetylmuramyl-tripeptide + D-Alanine  (cytosol)
   Genes: Z1955

28. N-Acetyl-D-glucosamine(anhydrous)N-Acetylmuramyl-tetrapeptide beta -1,4-N-acetylglucosaminidase (AGM4PH)
   H2O + N-Acetyl-D-glucosamine(anhydrous)N-Acetylmuramyl-tetrapeptide -> 1,6-anhydrous-N-Acetylmuramyl-tetrapeptide + N-Acetyl-D-glucosamine  (cytosol)
   Genes: Z1746

29. Anhydrous-N-Acetylmuramyl-tetrapeptide amidase (AM4PA)
   H2O + 1,6-anhydrous-N-Acetylmuramyl-tetrapeptide -> L-alanine-D-glutamate-meso-2,6-diaminoheptanedioate-D-alanine + 1,6-anhydrous-N-Acetylmuramate  (cytosol)
   Genes: Z0120

30. Anhydrous-N-Acetylmuramyl-tetrapeptide L,D-carboxypeptidase (AM4PCP)
   1,6-anhydrous-N-Acetylmuramyl-tetrapeptide + H2O -> 1,6-anhydrous-N-Acetylmuramyl-tripeptide + D-Alanine  (cytosol)
   Genes: Z1955

31. Murein D,D-endopeptidase (murein5px4p) (periplasm) (MDDEP3pp)
   two disacharide linked murein units, pentapeptide crosslinked tetrapeptide (A2pm->D-ala) (middle of chain) + H2O -> two linked disacharide pentapeptide and tetrapeptide murein units (uncrosslinked, middle of chain)  (periplasm)
   Genes: Z4544 or Z3591 or Z3383

32. Murein D,D-endopeptidase (murein4px4px4p) (periplasm) (MDDEP4pp)
   three disacharide linked murein units (tetrapeptide crosslinked tetrapeptide (A2pm->D-ala) & tetrapeptide corsslinked tetrapeptide (A2pm->D-ala)) (middle of chain) + H2O -> three disacharide linked murein units (tetrapeptide crosslinked tetrapeptide (A2pm->D-ala), one uncrosslinked tetrapaptide) (middle of chain)  (periplasm)
   Genes: Z4544 or Z3591 or Z3383

33. Murein lytic transglycosylase (murein4px4p4p) (periplasm) (MLTGY4pp)
   three disacharide linked murein units (tetrapeptide crosslinked tetrapeptide (A2pm->D-ala), one uncrosslinked tetrapaptide) (middle of chain) -> two disacharide linked murein units, tetrapeptide corsslinked tetrapeptide (A2pm->D-ala) (middle of chain) + N-Acetyl-D-glucosamine(anhydrous)N-Acetylmuramyl-tetrapeptide  (periplasm)
   Genes: Z4004 or Z1956 or Z4308 or Z3838 or Z5994 or Z4130

34. Murein D,D-endopeptidase (murein4px4p) (periplasm) (MDDEP1pp)
   two disacharide linked murein units, tetrapeptide corsslinked tetrapeptide (A2pm->D-ala) (middle of chain) + H2O -> two linked disacharide tetrapeptide murein units (uncrosslinked, middle of chain)  (periplasm)
   Genes: Z4544 or Z3591 or Z3383

35. Murein lytic transglycosylase (murein4p4p) (periplasm) (MLTGY1pp)
   two linked disacharide tetrapeptide murein units (uncrosslinked, middle of chain) -> 2 N-Acetyl-D-glucosamine(anhydrous)N-Acetylmuramyl-tetrapeptide  (periplasm)
   Genes: Z3838 or Z4308 or Z5994 or Z4130 or Z4004 or Z1956

36. Murein L,D-endopeptidase (murein3px3p) (periplasm) (MLDEP1pp)
   two disacharide linked murein units, tripeptide crosslinked tripeptide (A2pm->A2pm) (middle of chain) + H2O -> two linked disacharide tripeptide murein units (uncrosslinked, middle of chain)  (periplasm)

37. Murein lytic transglycosylase (murein3p3p) (periplasm) (MLTGY3pp)
   two linked disacharide tripeptide murein units (uncrosslinked, middle of chain) -> 2 N-Acetyl-D-glucosamine(anhydrous)N-Acetylmuramyl-tripeptide  (periplasm)
   Genes: Z1956 or Z4308 or Z3838 or Z5994 or Z4130 or Z4004

38. Murein L,D-endopeptidase (murein5px3p) (periplasm) (MLDEP2pp)
   two disacharide linked murein units, pentapeptide corsslinked tripeptide (A2pm->A2pm) (middle of chain) + H2O -> two linked disacharide pentapeptide and tripeptide murein units (uncrosslinked, middle of chain)  (periplasm)

Genes: Z2438, Z2020, Z2021, Z2022, Z2023, Z1955, Z2019, Z1760, Z0120, Z3700, Z4134, Z5776, Z1746, Z0536, Z2222, Z2450, Z2654, Z2448, Z0298, Z4544, Z3591, Z3383, Z3838, Z4308, Z5994, Z4130, Z4004, Z1956, Z5843